One subsystem of Path2Models BMID000000141447, a genome-scale metabolic model of Clostridium acetobutylicum (strain ATCC 824 / DSM 792 / JCM 1419 / LMG 5710 / VKM B-1787): 16 reactions and 24 genes.
The model assigns no subsystems; reactions are grouped by the KEGG pathway of their KEGG reaction, so a group may be only a fragment of its pathway. Arrows are two-way because the pipeline did not curate directions.

reaction | equation | compartment | EC | gene rule | PMID
Acetyl-CoA:acetyl-CoA C-acetyltransferase | CoA + acetoacetyl-CoA(4-) <=> 2 acetyl-CoA(4-) | intracellular | 2.3.1.16, 2.3.1.9 | CA_C2873 or CA_P0078 | -
1-Deoxy-D-xylulose-5-phosphate pyruvate-lyase (carboxylating) | H(+) + pyruvate + D-glyceraldehyde 3-phosphate <=> CO(2) + 1-deoxy-D-xylulose 5-phosphate(2-) | intracellular | 2.2.1.7 | CA_C2077 or CA_P0106 or MetaCyc_GJIH_3951_MONOMER or MetaCyc_GJIH_2126_MONOMER | -
1-Deoxy-D-xylulose-5-phosphate isomeroreductase | H(+) + NADPH + 1-deoxy-D-xylulose 5-phosphate(2-) <=> 2-C-methyl-D-erythritol 4-phosphate(2-) + NADP(+) | intracellular | 1.1.1.267 | CA_C1795 or MetaCyc_GJIH_1844_MONOMER | -
CTP: 2-C-Methyl-D-erythritol 4-phosphate cytidylyltransferase | H(+) + diphosphate(3-) + 4-CDP-2-C-methyl-D-erythritol(2-) <=> H(+) + 2-C-methyl-D-erythritol 4-phosphate(2-) + CTP(3-) | intracellular | 2.7.7.60 | CA_C3184 or MetaCyc_GJIH_3269_MONOMER | -
dimethyallyl diphosphate:NADP+ oxidoreductase | Dimethylallyl diphosphate + H2O + NADP(+) <=> H(+) + NADPH + 1-hydroxy-2-methyl-2-(E)-butenyl 4-diphosphate | intracellular | 1.17.1.2 | CA_C1847 or MetaCyc_GJIH_1896_MONOMER | -
(E)-4-hydroxy-3-methylbut-2-en-1-yl-diphosphate:oxidized ferredoxin oxidoreductase (hydrating) | H(+) + 2-C-methyl-D-erythritol 2,4-cyclic diphosphate(2-) + 2 reduced ferredoxin <=> 2 oxidized ferredoxin + H2O + 1-hydroxy-2-methyl-2-(E)-butenyl 4-diphosphate | intracellular | 1.17.7.1 | CA_C1797 or MetaCyc_GJIH_1846_MONOMER | -
R08210 | Dimethylallyl diphosphate + H2O + NAD(+) <=> H(+) + NADH(2-) + 1-hydroxy-2-methyl-2-(E)-butenyl 4-diphosphate | intracellular | 1.17.1.2 | CA_C1847 | -
isopentenyl-diphosphate:NAD(P)+ oxidoreductase | H2O + NADP(+) + Isopentenyl diphosphate <=> H(+) + NADPH + 1-hydroxy-2-methyl-2-(E)-butenyl 4-diphosphate | intracellular | 1.17.1.2 | CA_C1847 or MetaCyc_GJIH_1896_MONOMER | -
isopentenyl-diphosphate:NAD+ oxidoreductase | H2O + NAD(+) + Isopentenyl diphosphate <=> H(+) + NADH(2-) + 1-hydroxy-2-methyl-2-(E)-butenyl 4-diphosphate | intracellular | 1.17.1.2 | CA_C1847 | -
ATP:4-(Cytidine 5'-diphospho)-2-C-methyl-D-erythritol 2-phosphotransferase | H(+) + 4-CDP-2-C-methyl-D-erythritol 2-phosphate + ADP <=> 4-CDP-2-C-methyl-D-erythritol(2-) + ATP | intracellular | 2.7.1.148 | CA_C2902 or MetaCyc_GJIH_2985_MONOMER | -
2-Phospho-4-(cytidine 5'-diphospho)-2-C-methyl-D-erythritol CMP-lyase (cyclizing) | 4-CDP-2-C-methyl-D-erythritol 2-phosphate <=> 2-C-methyl-D-erythritol 2,4-cyclic diphosphate(2-) + CMP | intracellular | 4.6.1.12 | CA_C0434 or MetaCyc_GJIH_475_MONOMER | -
Isopentenyl-diphosphate delta3-delta2-isomerase | Dimethylallyl diphosphate <=> Isopentenyl diphosphate | intracellular | 5.3.3.2 | - | -
GPPSYN-RXN | Dimethylallyl diphosphate + Isopentenyl diphosphate <=> Geranyl diphosphate + diphosphate(3-) | intracellular | 2.5.1.1, 2.5.1.10, 2.5.1.29 | CA_C2080 or MetaCyc_GJIH_843_MONOMER | -
Geranyl-diphosphate:isopentenyl-diphosphate geranyltrans-transferase | Geranyl diphosphate + Isopentenyl diphosphate <=> diphosphate(3-) + Farnesyl diphosphate | intracellular | 2.5.1.1, 2.5.1.10, 2.5.1.29 | CA_C2080 or MetaCyc_GJIH_843_MONOMER | -
(2E,6E)-farnesyl-diphosphate:isopentenyl-diphosphate cistransferase (adding 8 isopentenyl units) | Farnesyl diphosphate + 8 Isopentenyl diphosphate <=> 8 diphosphate(3-) + Undecaprenyl diphosphate | intracellular | 2.5.1.31 | CA_C1432 or CA_C1791 or MetaCyc_GJIH_1840_MONOMER | -
trans,trans-Farnesyl-diphosphate:isopentenyl-diphosphate farnesyltranstransferase | Farnesyl diphosphate + Isopentenyl diphosphate <=> diphosphate(3-) + Geranylgeranyl diphosphate | intracellular | 2.5.1.29 | CA_C2080 or MetaCyc_GJIH_2129_MONOMER | -

Genes: CA_C2873, CA_P0078, CA_C2077, CA_P0106, MetaCyc_GJIH_3951_MONOMER, MetaCyc_GJIH_2126_MONOMER, CA_C1795, MetaCyc_GJIH_1844_MONOMER, CA_C3184, MetaCyc_GJIH_3269_MONOMER, CA_C2902, MetaCyc_GJIH_2985_MONOMER, CA_C0434, MetaCyc_GJIH_475_MONOMER, CA_C1797, MetaCyc_GJIH_1846_MONOMER, CA_C1847, MetaCyc_GJIH_1896_MONOMER, CA_C2080, MetaCyc_GJIH_843_MONOMER, CA_C1432, CA_C1791, MetaCyc_GJIH_1840_MONOMER, MetaCyc_GJIH_2129_MONOMER

Subsystem: Terpenoid backbone biosynthesis